Reactions with no subsystem in Pseudomonas aeruginosa PAO1 (part 5 of 5)
Subsystem of Pseudomonas_aeruginosa_PAO1_SEED_model (yw595/SEED), a genome-scale metabolic model of Pseudomonas aeruginosa PAO1. It holds 748 reactions and 508 genes.

reaction | equation | compartment | EC | gene rule | PMID
rxn05515: Cobalamin uptake in via ABC transport | H2O [cytosol] + ATP [cytosol] + Vitamin B12r [extracellular] -> ADP [cytosol] + Phosphate [cytosol] + H+ [cytosol] + Vitamin B12r [cytosol] | several | 3.6.3.33 | peg.2912 and peg.4044 | -
rxn03247: (S)-Hydroxyoctanoyl-CoA hydro-lyase | (S)-Hydroxyoctanoyl-CoA <-> H2O + (2E)-Octenoyl-CoA | cytosol | 4.2.1.17 | (peg.1241) or (peg.2767) or (peg.2841) or (peg.3014) or (peg.3426) or (peg.4330) or (peg.4977) or (peg.5185) | -
rxn10011: acyl-CoA dehydrogenase (octanoyl-CoA) | NADH + H+ + (2E)-Octenoyl-CoA -> NAD + Octanoyl-CoA | cytosol | 1.3.99.3 | (peg.1632) or (peg.2815) or (peg.4435) or (peg.4976) | -
rxn01360: (S)-Dihydroorotate:oxygen oxidoreductase | O2 + S-Dihydroorotate -> H2O2 + Orotate | cytosol | 1.3.3.1 | peg.3050 | -
rxn06777: (S)-3-Hydroxytetradecanoyl-CoA:NAD+ oxidoreductase | NAD + (S)-3-Hydroxytetradecanoyl-CoA <-> NADH + H+ + 3-Oxotetradecanoyl-CoA | cytosol | 1.1.1.35 | peg.5185 | -
rxn05545: Dipeptide transport via ABC system (ala-thr) | H2O [cytosol] + ATP [cytosol] + ala-L-Thr-L [extracellular] -> ADP [cytosol] + Phosphate [cytosol] + H+ [cytosol] + ala-L-Thr-L [cytosol] | several | 3.A.1.5.- | (peg.1810) or (peg.4496 and peg.4497) or (peg.4500 and peg.4502 and peg.4503 and peg.4504 and peg.4505 and peg.4506) or (peg.5314) | -
rxn05183: D-Methionine-ABC transport | H2O [cytosol] + ATP [cytosol] + D-Methionine [extracellular] -> ADP [cytosol] + Phosphate [cytosol] + H+ [cytosol] + D-Methionine [cytosol] | several | 7.4.2.j | (peg.3930) or (peg.5500 and peg.5501 and peg.5502) | -
rxn05538: Dipeptide transport via ABC system (gly-pro-L) | H2O [cytosol] + ATP [cytosol] + gly-pro-L [extracellular] -> ADP [cytosol] + Phosphate [cytosol] + H+ [cytosol] + gly-pro-L [cytosol] | several | 3.A.1.5.- | (peg.1810) or (peg.4496 and peg.4497) or (peg.4500 and peg.4502 and peg.4503 and peg.4504 and peg.4505 and peg.4506) or (peg.5314) | -
rxn12638: aminopeptidase | H2O + gly-pro-L -> Glycine + H+ + L-Proline | cytosol | - | (peg.2748) or (peg.3083) or (peg.3323) or (peg.3657) or (peg.3830) | -
rxn08710: heptosyltransferase I (LPS core synthesis) | kdo2-lipid a + ADP-L-glycero-D-manno-heptose <-> ADP + heptosyl-kdo2-lipidA | cytosol | 2.4.1.- | peg.5008 | -
rxn08711: heptosyltransferase II (LPS core synthesis) | ADP-L-glycero-D-manno-heptose + heptosyl-kdo2-lipidA <-> ADP + heptosyl-heptosyl-kdo2-lipidA | cytosol | 2.4.1.- | peg.5009 | -
rxn08708: LPS heptose kinase I (LPS core synthesis) | ATP + heptosyl-heptosyl-kdo2-lipidA <-> ADP + phospho-heptosyl-heptosyl-kdo2-lipidA | cytosol | 2.7.-.- | peg.5006 | -
rxn08712: heptosyltransferase III (LPS core synthesis) | ADP-L-glycero-D-manno-heptose + phospho-heptosyl-heptosyl-kdo2-lipidA <-> ADP + heptosyl-phospho-heptosyl-heptosyl-kdo2-lipidA | cytosol | 2.4.1.- | INITIALGAPFILLING | -
rxn08709: LPS heptose kinase II (LPS core synthesis) | ATP + heptosyl-phospho-heptosyl-heptosyl-kdo2-lipidA <-> ADP + phospho-heptosyl-phospho-heptosyl-heptosyl-kdo2-lipidA | cytosol | - | INITIALGAPFILLING | -
rxn08954: 3-deoxy-D-manno-octulosonic acid transferase III (LPS core biosynthesis) | CMP-KDO + phospho-heptosyl-phospho-heptosyl-heptosyl-kdo2-lipidA <-> CMP + kdo-phospho-heptosyl-phospho-heptosyl-heptosyl-kdo2-lipidA | cytosol | - | INITIALGAPFILLING | -
rxn05146: L-Glutamate-ABC transport | H2O [cytosol] + ATP [cytosol] + L-Glutamate [extracellular] -> ADP [cytosol] + Phosphate [cytosol] + L-Glutamate [cytosol] + H+ [cytosol] | several | 3.6.3.21 | peg.1340 and peg.1341 and peg.1342 and peg.1343 | -
rxn00001: Pyrophosphate phosphohydrolase | H2O + PPi -> 2 Phosphate + 2 H+ | cytosol | 3.6.1.1 | peg.4030 | -
rxn05312: PIt6 | Phosphate [cytosol] + H+ [cytosol] -> Phosphate [extracellular] + H+ [extracellular] | several | 2.A.20.-.- | (peg.4292) or (peg.451) or (peg.5204) | -
rxn05172: Taurine-ABC transport | H2O [cytosol] + ATP [cytosol] + Taurine [extracellular] -> ADP [cytosol] + Phosphate [cytosol] + H+ [cytosol] + Taurine [cytosol] | several | 3.6.3.36, 3.A.1.17.- | (peg.2307 and peg.2308) or (peg.2599) or (peg.3442 and peg.3443 and peg.3445 and peg.3447 and peg.3448 and peg.3449) or (peg.3513) or (peg.3935 and peg.3936 and peg.3937) | -
rxn05540: Dipeptide transport via ABC system (ala-gln) | H2O [cytosol] + ATP [cytosol] + Ala-Gln [extracellular] -> ADP [cytosol] + Phosphate [cytosol] + H+ [cytosol] + Ala-Gln [cytosol] | several | 3.6.3.23, 3.A.1.5.- | (peg.1810) or (peg.4496 and peg.4497) or (peg.4500 and peg.4502 and peg.4503 and peg.4504 and peg.4505 and peg.4506) or (peg.5314) | -
rxn05179: L-Isoleucine-ABC transport | H2O [cytosol] + ATP [cytosol] + L-Isoleucine [extracellular] -> ADP [cytosol] + Phosphate [cytosol] + H+ [cytosol] + L-Isoleucine [cytosol] | several | 3.6.3.22 | peg.4906 and peg.4907 and peg.4908 and peg.4909 and peg.4910 | -
rxn03839: AMID5 | H2O + Acrylamide -> NH3 + Acrylate | cytosol | 3.5.1.4 | (peg.3366) or (peg.3598) | -
rxn00062: ATP phosphohydrolase (protein-secreting) | H2O + ATP -> ADP + Phosphate + H+ | cytosol | 3.6.1.3 | none (spontaneous) | -
rxn01208: 2-Oxo-4-methyl-3-carboxypentanoate decarboxylation | H+ + 2-isopropyl-3-oxosuccinate -> CO2 + 4MOP | cytosol | - | none (spontaneous) | -
rxn04132 | H2O + 5-Hydroxyisourate -> CO2 + (R)-Allantoin | cytosol | - | none (spontaneous) | -
rxn04133 | H2O + 5-Hydroxyisourate -> CO2 + Allantoin | cytosol | - | none (spontaneous) | -
rxn05319: H2Ot5 | H2O [cytosol] -> H2O [extracellular] | several | - | none (spontaneous) | -
rxn05467: CO2 transport via diffusion | CO2 [extracellular] <-> CO2 [cytosol] | several | - | none (spontaneous) | -
rxn05468: O2 transport via diffusion | O2 [extracellular] <-> O2 [cytosol] | several | - | none (spontaneous) | -
rxn02374: L-glutamate 5-semialdehyde dehydratase (spontaneous) | L-Glutamate5-semialdehyde -> H2O + H+ + 1-Pyrroline-5-carboxylate | cytosol | - | none (spontaneous) | -
rxn05116 | H+ + 2-Amino-3-oxo-4-phosphonooxybutyrate -> CO2 + 3-Amino-2-oxopropyl phosphate | cytosol | - | none (spontaneous) | -
rxn03012 | L-2-Amino-6-oxopimelate -> H2O + H+ + tetrahydrodipicolinate | cytosol | 3.5.99.- | none (spontaneous) | -
rxn02666: L-2-amino-3-oxobutanoate decarboxylation (spontaneous) | H+ + L-2-Amino-acetoacetate -> CO2 + Aminoacetone | cytosol | - | none (spontaneous) | -
rxn04457 | H+ + 5-Hydroxy-2-oxo-4-ureido-2,5-dihydro-1H-imidazole-5-carboxylate -> CO2 + (R)-Allantoin | cytosol | - | none (spontaneous) | -
rxn04456 | H+ + 5-Hydroxy-2-oxo-4-ureido-2,5-dihydro-1H-imidazole-5-carboxylate -> CO2 + Allantoin | cytosol | 4.1.1.- | none (spontaneous) | -
rxn01664: 2-Aminoadipate 6-semialdehyde | 2-Aminoadipate 6-semialdehyde -> H2O + H+ + delta1-Piperideine-6-L-carboxylate | cytosol | 1.4.1.18 | none (spontaneous) | -
rxn02916: 6-Amino-2-oxohexanoate cyclation | 2-Oxo-6-aminocaproate -> H2O + H+ + delta1-Piperideine-2-carboxylate | cytosol | - | none (spontaneous) | -
rxn10473: chlorideion transport out via diffusion | Cl- [extracellular] <-> Cl- [cytosol] | several | - | UNIVERSAL | -
rxn10571: magnesium transport via ABC system | H2O [cytosol] + ATP [cytosol] + Mg_Mg [extracellular] -> ADP [cytosol] + Phosphate [cytosol] + H+ [cytosol] + Mg_Mg [cytosol] | several | 3.6.3.2, 7.2.2.m | UNIVERSAL | -
rxn05195: Fe3+-ABC transport | H2O [cytosol] + ATP [cytosol] + fe3 [extracellular] -> ADP [cytosol] + Phosphate [cytosol] + H+ [cytosol] + fe3 [cytosol] | several | 3.6.3.30, 7.2.2.e | UNIVERSAL | -
rxn03919: D-glycero-D-manno-heptose 1,7-bisphosphate phosphatase | H2O + D-Glycero-D-manno-heptose1-7-bisphosphate -> Phosphate + H+ + D-Glycero-D-manno-heptose1-phosphate | cytosol | 3.1.-.- | INITIALGAPFILLING | -
rxn06865: Endotoxin Synthesis (lauroyl transferase) | kdo2-lipid iva + Dodecanoyl-ACP -> Lauroyl-KDO2-lipid IV(A) + ACP | cytosol | 2.3.1.- | INITIALGAPFILLING | -
rxn02304: Protoporphyrinogen-IX:oxygen oxidoreductase | 3 O2 + 2 ProtoporphyrinogenIX <-> 6 H2O + 2 Protoporphyrin | cytosol | 1.3.3.4 | GAPFILLING | -
rxn05039: pyrimidine phosphatase | H2O + 5-Amino-6--5-phosphoribitylaminouracil -> Phosphate + H+ + 4--1-D-Ribitylamino-5-aminouracil | cytosol | 3.1.3.- | GAPFILLING | -
rxn05107: 5-(Methylthio)-2,3-dioxopentyl-phosphate phosphohydrolase | H2O + 2,3-diketo5-methylthio-1-phosphopentane <-> Phosphate + 2 H+ + 1,2-dihydroxy-3-keto-5-methylthiopentene | cytosol | 3.1.3.77 | GAPFILLING | -
rxn10447: calcium transport via ABC system | H2O [cytosol] + ATP [cytosol] + Ca2+ [extracellular] -> ADP [cytosol] + Phosphate [cytosol] + Ca2+ [cytosol] + H+ [cytosol] | several | 3.6.3.- | GAPFILLING | -
rxn12549: 4-Hydroxybenzoate transport via proton symport | H+ [extracellular] + 4-Hydroxybenzoate [extracellular] <-> H+ [cytosol] + 4-Hydroxybenzoate [cytosol] | several | - | BIOLOGGAPFILLING | -
rxn12590: trans-4-Hydroxy-L-proline transport via proton symport | H+ [extracellular] + trans-4-Hydroxy-L-proline [extracellular] <-> H+ [cytosol] + trans-4-Hydroxy-L-proline [cytosol] | several | - | BIOLOGGAPFILLING | -
rxn12556: Decanoic acid transport via proton symport | H+ [extracellular] + Decanoate [extracellular] <-> H+ [cytosol] + Decanoate [cytosol] | several | - | BIOLOGGAPFILLING | -
rxn12596: Hexanoic acid transport via proton symport | H+ [extracellular] + Hexanoate [extracellular] <-> H+ [cytosol] + Hexanoate [cytosol] | several | - | BIOLOGGAPFILLING | -
rxn12605: L-Carnitine transport via proton symport | H+ [extracellular] + Carnitine [extracellular] <-> H+ [cytosol] + Carnitine [cytosol] | several | - | BIOLOGGAPFILLING | -
rxn12557: (S)-2-Methylmalate transport via proton symport | 2 H+ [extracellular] + S-Citramalate [extracellular] <-> 2 H+ [cytosol] + S-Citramalate [cytosol] | several | - | BIOLOGGAPFILLING | -
rxn12586: 1-(4-Hydroxyphenyl)-2-aminoethanol transport via proton antiport | H+ [cytosol] + Octopamine [extracellular] <-> H+ [extracellular] + Octopamine [cytosol] | several | - | BIOLOGGAPFILLING | -
rxn12587: Mannitol transport via proton symport | H+ [extracellular] + D-Mannitol [extracellular] <-> H+ [cytosol] + D-Mannitol [cytosol] | several | - | BIOLOGGAPFILLING | -
rxn05551: ethanolamine transport in/out via proton symport | H+ [extracellular] + Aminoethanol [extracellular] <-> H+ [cytosol] + Aminoethanol [cytosol] | several | 2.A.3.5.- | BIOLOGGAPFILLING | -
rxn12562: Itaconate transport via proton symport | 2 H+ [extracellular] + Itaconate [extracellular] <-> 2 H+ [cytosol] + Itaconate [cytosol] | several | - | BIOLOGGAPFILLING | -
rxn05694: L-Pyroglutamic Acid transport in via proton symport | H+ [extracellular] + 5-Oxoproline [extracellular] <-> H+ [cytosol] + 5-Oxoproline [cytosol] | several | - | BIOLOGGAPFILLING | -
rxn05646: L-rhamnose transport via proton symport | H+ [extracellular] + L-Rhamnose [extracellular] <-> H+ [cytosol] + L-Rhamnose [cytosol] | several | - | BIOLOGGAPFILLING | -
rxn12612: N-Acetyl-L-glutamate transport via proton symport | 2 H+ [extracellular] + N-Acetyl-L-glutamate [extracellular] <-> 2 H+ [cytosol] + N-Acetyl-L-glutamate [cytosol] | several | - | BIOLOGGAPFILLING | -
rxn05634: propionate transport in/out via proton symport | H+ [extracellular] + Propionate [extracellular] <-> H+ [cytosol] + Propionate [cytosol] | several | 2.A.20.-.- | BIOLOGGAPFILLING | -
rxn00669: Propanoate:CoA ligase (ADP-forming) | ATP + CoA + Propionate <-> ADP + Phosphate + Propionyl-CoA | cytosol | 6.2.1.13 | (peg.3568 and peg.4731) or (peg.3568 and peg.888) | -
rxn12571: Quinate transport via proton symport | H+ [extracellular] + Quinate [extracellular] <-> H+ [cytosol] + Quinate [cytosol] | several | - | BIOLOGGAPFILLING | -
rxn12543: Sebacic acid transport via proton symport | 2 H+ [extracellular] + sebacate [extracellular] <-> 2 H+ [cytosol] + sebacate [cytosol] | several | - | BIOLOGGAPFILLING | -
rxn12595: Tween 20 transport via proton symport | H+ [extracellular] + Tween 20 [extracellular] <-> H+ [cytosol] + Tween 20 [cytosol] | several | - | BIOLOGGAPFILLING | -
rxn12538: Tween 80 transport via proton symport | H+ [extracellular] + Tween 80 [extracellular] <-> H+ [cytosol] + Tween 80 [cytosol] | several | - | BIOLOGGAPFILLING | -
rxn05686: Tyramine transport in via proton symport | H+ [extracellular] + Tyramine [extracellular] <-> H+ [cytosol] + Tyramine [cytosol] | several | - | BIOLOGGAPFILLING | -
rxn12522: 2-Oxobutanoate transport via proton symport | H+ [extracellular] + 2-Oxobutyrate [extracellular] <-> H+ [cytosol] + 2-Oxobutyrate [cytosol] | several | - | BIOLOGGAPFILLING | -
rxn12561: 3-Hydroxy-2-methylpropanoate transport via proton symport | H+ [extracellular] + 3-Hydroxyisobutyrate [extracellular] <-> H+ [cytosol] + 3-Hydroxyisobutyrate [cytosol] | several | - | BIOLOGGAPFILLING | -
rxn12566: 5-Aminopentanoate transport via proton symport | H+ [extracellular] + 5-Aminopentanoate [extracellular] <-> H+ [cytosol] + 5-Aminopentanoate [cytosol] | several | - | BIOLOGGAPFILLING | -
rxn10559: ydroxyphenylacetate transport in via proton symporter | H+ [extracellular] + 4-Hydroxyphenylacetate [extracellular] <-> H+ [cytosol] + 4-Hydroxyphenylacetate [cytosol] | several | - | BIOLOGGAPFILLING | -
rxn01945: 4-hydroxyphenylacetate,NADH:oxygen oxidoreductase (3-hydroxylating) | NADH + O2 + H+ + 4-Hydroxyphenylacetate -> H2O + NAD + Homoprotocatechuate | cytosol | 1.14.13.3 | peg.4090 | -
rxn12536: sorbate transport via proton symport | H+ [extracellular] + sorbate [extracellular] <-> H+ [cytosol] + sorbate [cytosol] | several | - | BIOLOGGAPFILLING | -
rxn12563: Acetamide transport via proton symport | H+ [extracellular] + Acetamide [extracellular] <-> H+ [cytosol] + Acetamide [cytosol] | several | - | BIOLOGGAPFILLING | -
rxn00231: Acetamide amidohydrolase | H2O + Acetamide -> NH3 + Acetate | cytosol | 3.5.1.4 | (peg.3366) or (peg.3598) | -
rxn05491: adenine transport in via proton symport | H+ [extracellular] + Adenine [extracellular] <-> H+ [cytosol] + Adenine [cytosol] | several | - | BIOLOGGAPFILLING | -
rxn05318: ADNt2r | H+ [extracellular] + Adenosine [extracellular] <-> H+ [cytosol] + Adenosine [cytosol] | several | - | BIOLOGGAPFILLING | -
rxn12597: Agmatine transport via proton antiport | 2 H+ [cytosol] + Agmatine [extracellular] <-> 2 H+ [extracellular] + Agmatine [cytosol] | several | - | BIOLOGGAPFILLING | -
rxn05198: Cytidine ion-coupled transport | H+ [extracellular] + Cytidine [extracellular] <-> H+ [cytosol] + Cytidine [cytosol] | several | - | BIOLOGGAPFILLING | -
rxn00707: ITP:cytidine 5'-phosphotransferase | ITP + Cytidine <-> CMP + IDP | cytosol | 2.7.1.48 | peg.3163 | -
rxn05711: D-Asparagine transport in via proton symport | H+ [extracellular] + D-Asparagine [extracellular] <-> H+ [cytosol] + D-Asparagine [cytosol] | several | - | BIOLOGGAPFILLING | -
rxn05672: D-glutamate transport in via proton symport | H+ [extracellular] + D-Glutamate [extracellular] <-> H+ [cytosol] + D-Glutamate [cytosol] | several | - | BIOLOGGAPFILLING | -
rxn05709: D-Lysine transport in via proton symport | H+ [extracellular] + D-Lysine [extracellular] <-> H+ [cytosol] + D-Lysine [cytosol] | several | - | BIOLOGGAPFILLING | -
rxn05714: D-Mannosamine transport in via proton symport | H+ [extracellular] + D-Mannosamine [extracellular] <-> H+ [cytosol] + D-Mannosamine [cytosol] | several | - | BIOLOGGAPFILLING | -
rxn05715: D-Valine transport in via proton symport | H+ [extracellular] + D-Valine [extracellular] <-> H+ [cytosol] + D-Valine [cytosol] | several | - | BIOLOGGAPFILLING | -
rxn05203: Guanine ion-coupled transport | H+ [extracellular] + Guanine [extracellular] <-> H+ [cytosol] + Guanine [cytosol] | several | - | BIOLOGGAPFILLING | -
rxn05204: Guanosine ion-coupled transport | H+ [extracellular] + Guanosine [extracellular] <-> H+ [cytosol] + Guanosine [cytosol] | several | - | BIOLOGGAPFILLING | -
rxn05706: Histamine transport in via proton symport | H+ [extracellular] + Histamine [extracellular] <-> H+ [cytosol] + Histamine [cytosol] | several | - | BIOLOGGAPFILLING | -
rxn05316: INSt2r | H+ [extracellular] + Inosine [extracellular] <-> H+ [cytosol] + Inosine [cytosol] | several | - | BIOLOGGAPFILLING | -
rxn05684: L-Homoserine transport in via proton symport | H+ [extracellular] + L-Homoserine [extracellular] <-> H+ [cytosol] + L-Homoserine [cytosol] | several | - | BIOLOGGAPFILLING | -
rxn05659: thymine transport in/out via proton symport | H+ [extracellular] + Thymine [extracellular] <-> H+ [cytosol] + Thymine [cytosol] | several | - | BIOLOGGAPFILLING | -
rxn05199: Uridine ion-coupled transport | H+ [extracellular] + Uridine [extracellular] <-> H+ [cytosol] + Uridine [cytosol] | several | - | BIOLOGGAPFILLING | -
rxn05680: Xanthosine transport via proton symport | H+ [extracellular] + Xanthosine [extracellular] <-> H+ [cytosol] + Xanthosine [cytosol] | several | - | BIOLOGGAPFILLING | -
rxn05725: 2-Aminoethyl Phosphonic Acid transport in via proton symport | H+ [extracellular] + Ciliatine [extracellular] <-> H+ [cytosol] + Ciliatine [cytosol] | several | - | BIOLOGGAPFILLING | -
rxn05727: 2-Deoxy-D-Glucose 6-Phosphate transport in via proton symport | H+ [extracellular] + 2-Deoxy-D-glucose 6-phosphate [extracellular] <-> H+ [cytosol] + 2-Deoxy-D-glucose 6-phosphate [cytosol] | several | - | BIOLOGGAPFILLING | -
rxn05482: 6-Phospho-D-gluconate transport in/out via proton symport | H+ [extracellular] + 6-Phospho-D-gluconate [extracellular] <-> H+ [cytosol] + 6-Phospho-D-gluconate [cytosol] | several | - | BIOLOGGAPFILLING | -
rxn11400: 2',3'-Cyclic AMP transport in via proton symport | H+ [extracellular] + 2',3'-Cyclic AMP [extracellular] <-> H+ [cytosol] + 2',3'-Cyclic AMP [cytosol] | several | - | BIOLOGGAPFILLING | -
rxn05721: Adenosine- 2'-Monophosphate transport in via proton symport | H+ [extracellular] + AMP 2'-phosphate [extracellular] <-> H+ [cytosol] + AMP 2'-phosphate [cytosol] | several | - | BIOLOGGAPFILLING | -
rxn05476: 3'-AMP transport in/out via proton symport | H+ [extracellular] + 3'-AMP [extracellular] <-> H+ [cytosol] + 3'-AMP [cytosol] | several | - | BIOLOGGAPFILLING | -
rxn05497: AMP transport in/out via proton symport | AMP [extracellular] + H+ [extracellular] <-> AMP [cytosol] + H+ [cytosol] | several | - | BIOLOGGAPFILLING | -
rxn11401: 2',3'-Cyclic CMP transport in via proton symport | H+ [extracellular] + 2',3'-Cyclic CMP [extracellular] <-> H+ [cytosol] + 2',3'-Cyclic CMP [cytosol] | several | - | BIOLOGGAPFILLING | -
rxn05724: Cytidine- 2'- Monophosphate transport in via proton symport | H+ [extracellular] + 2'-Cytidylic acid [extracellular] <-> H+ [cytosol] + 2'-Cytidylic acid [cytosol] | several | - | BIOLOGGAPFILLING | -
rxn05719: Cytidine- 3',5'-Cyclic Monophosphate transport in via proton symport | H+ [extracellular] + 3',5'-Cyclic CMP [extracellular] <-> H+ [cytosol] + 3',5'-Cyclic CMP [cytosol] | several | - | BIOLOGGAPFILLING | -
rxn05477: 3'-CMP transport in via proton symport | H+ [extracellular] + 3'-CMP [extracellular] <-> H+ [cytosol] + 3'-CMP [cytosol] | several | - | BIOLOGGAPFILLING | -
rxn05525: CMP transport in/out via proton symport | CMP [extracellular] + H+ [extracellular] <-> CMP [cytosol] + H+ [cytosol] | several | - | BIOLOGGAPFILLING | -
rxn05474: D-Glycerate 2-phosphate transport in/out via proton symport | H+ [extracellular] + 2-Phospho-D-glycerate [extracellular] <-> H+ [cytosol] + 2-Phospho-D-glycerate [cytosol] | several | - | BIOLOGGAPFILLING | -
rxn12617: D-Glucosamine 6-phosphate transport via proton symport | H+ [extracellular] + D-Glucosamine phosphate [extracellular] <-> H+ [cytosol] + D-Glucosamine phosphate [cytosol] | several | - | BIOLOGGAPFILLING | -
rxn12582: D-Glucose 1-phosphate transport via proton symport | H+ [extracellular] + Glucose-1-phosphate [extracellular] <-> H+ [cytosol] + Glucose-1-phosphate [cytosol] | several | - | BIOLOGGAPFILLING | -
rxn05740: cpd00155 phosphorylase | Phosphate + H+ + Glycogen <-> Glucose-1-phosphate + glycogen(n-1) | cytosol | - | peg.2144 | -
rxn08615: glycogen synthase (ADPGlc) | ADPglucose + glycogen(n-1) <-> ADP + Glycogen | cytosol | 2.4.1.21 | peg.2165 | -
rxn05609: MAN1P transport in/out via proton symport | H+ [extracellular] + D-Mannose1-phosphate [extracellular] <-> H+ [cytosol] + D-Mannose1-phosphate [cytosol] | several | - | BIOLOGGAPFILLING | -
rxn05676: MAN6P transport in/out via proton symport | H+ [extracellular] + D-mannose-6-phosphate [extracellular] <-> H+ [cytosol] + D-mannose-6-phosphate [cytosol] | several | - | BIOLOGGAPFILLING | -
rxn12547: 2',3'-Cyclic GMP transport via proton symport | H+ [extracellular] + 2',3'-Cyclic GMP [extracellular] <-> H+ [cytosol] + 2',3'-Cyclic GMP [cytosol] | several | - | BIOLOGGAPFILLING | -
rxn05720: Guanosine- 3',5'-Cyclic Monophosphate transport in via proton symport | H+ [extracellular] + cGMP [extracellular] <-> H+ [cytosol] + cGMP [cytosol] | several | - | BIOLOGGAPFILLING | -
rxn05478: Guanosine 3'-phsophate transport in/out via proton symport | H+ [extracellular] + Gp [extracellular] <-> H+ [cytosol] + Gp [cytosol] | several | - | BIOLOGGAPFILLING | -
rxn05471: GMP transport via proton symport | H+ [extracellular] + GMP [extracellular] <-> H+ [cytosol] + GMP [cytosol] | several | - | BIOLOGGAPFILLING | -
rxn05639: D-O-Phosphoserine transport in/out via proton symport | H+ [extracellular] + D-O-Phosphoserine [extracellular] <-> H+ [cytosol] + D-O-Phosphoserine [cytosol] | several | - | BIOLOGGAPFILLING | -
rxn12580: Phosphotyrosine transport via proton symport | H+ [extracellular] + Phosphotyrosine [extracellular] <-> H+ [cytosol] + Phosphotyrosine [cytosol] | several | - | BIOLOGGAPFILLING | -
rxn05640: O-Phospho-L-serine transport in via proton symport | H+ [extracellular] + phosphoserine [extracellular] <-> H+ [cytosol] + phosphoserine [cytosol] | several | - | BIOLOGGAPFILLING | -
rxn11407: L-Threonine phosphate transport in via proton symport | H+ [extracellular] + L-Threonine phosphate [extracellular] <-> H+ [cytosol] + L-Threonine phosphate [cytosol] | several | - | BIOLOGGAPFILLING | -
rxn05716: O-Phosphoryl-Ethanolamine transport in via proton symport | H+ [extracellular] + Phosphoethanolamine [extracellular] <-> H+ [cytosol] + Phosphoethanolamine [cytosol] | several | - | BIOLOGGAPFILLING | -
rxn05473: 2-Phosphoglycolate transport in/out via proton symport | H+ [extracellular] + 2-Phosphoglycolate [extracellular] <-> H+ [cytosol] + 2-Phosphoglycolate [cytosol] | several | - | BIOLOGGAPFILLING | -
rxn05502: L-arginine phosphate transport in/out via proton symport | H+ [extracellular] + Phosphoarginine [extracellular] <-> H+ [cytosol] + Phosphoarginine [cytosol] | several | - | BIOLOGGAPFILLING | -
rxn05723: Phosphocreatine transport in via proton symport | H+ [extracellular] + Phosphocreatine [extracellular] <-> H+ [cytosol] + Phosphocreatine [cytosol] | several | - | BIOLOGGAPFILLING | -
rxn05630: Phosphoenolpyruvate transport in via proton symport | Phosphoenolpyruvate [extracellular] + H+ [extracellular] <-> Phosphoenolpyruvate [cytosol] + H+ [cytosol] | several | - | BIOLOGGAPFILLING | -
rxn00461: Phosphoenolpyruvate:UDP-N-acetyl-D-glucosamine | UDP-N-acetylglucosamine + Phosphoenolpyruvate <-> Phosphate + H+ + UDP-N-acetylglucosamine enolpyruvate | cytosol | 2.5.1.7 | peg.4450 | -
rxn02285: UDP-N-acetylmuramate:NADP+ oxidoreductase | NADPH + H+ + UDP-N-acetylglucosamine enolpyruvate -> NADP + UDP-MurNAc | cytosol | 1.1.1.158, 1.3.1.98 | peg.2977 | -
rxn05726: Phosphono Acetic Acid transport in via proton symport | H+ [extracellular] + Fosfonet [extracellular] <-> H+ [cytosol] + Fosfonet [cytosol] | several | - | BIOLOGGAPFILLING | -
rxn05718: Phosphoryl Choline transport in via proton symport | H+ [extracellular] + Phosphocholine [extracellular] <-> H+ [cytosol] + Phosphocholine [cytosol] | several | - | BIOLOGGAPFILLING | -
rxn11268: phosphate ABC transporter permease protein | PPi [extracellular] + H+ [extracellular] <-> PPi [cytosol] + H+ [cytosol] | several | - | BIOLOGGAPFILLING | -
rxn05679: dTMP transport in/out via proton symport | H+ [extracellular] + dTMP [extracellular] <-> H+ [cytosol] + dTMP [cytosol] | several | - | BIOLOGGAPFILLING | -
rxn05661: TMP transport in/out via proton symport | H+ [extracellular] + Trimetaphosphate [extracellular] <-> H+ [cytosol] + Trimetaphosphate [cytosol] | several | - | BIOLOGGAPFILLING | -
rxn05717: Tripolyphosphate transport in via proton symport | H+ [extracellular] + Triphosphate [extracellular] <-> H+ [cytosol] + Triphosphate [cytosol] | several | - | BIOLOGGAPFILLING | -
rxn10052: adenylate kinase (Inorganic triphosphate) | AMP + H+ + Triphosphate <-> ADP + PPi | cytosol | 2.7.4.3 | peg.3686 | -
rxn11402: 2',3'-Cyclic UMP transport in via proton symport | H+ [extracellular] + 2',3'-Cyclic UMP [extracellular] <-> H+ [cytosol] + 2',3'-Cyclic UMP [cytosol] | several | - | BIOLOGGAPFILLING | -
rxn11403: Uridine 2'-phosphate transport in via proton symport | H+ [extracellular] + Uridine 2'-phosphate [extracellular] <-> H+ [cytosol] + Uridine 2'-phosphate [cytosol] | several | - | BIOLOGGAPFILLING | -
rxn05480: 3'-UMP transport in via proton symport | H+ [extracellular] + 3'-UMP [extracellular] <-> H+ [cytosol] + 3'-UMP [cytosol] | several | - | BIOLOGGAPFILLING | -
rxn12610: Glycerol 2-phosphate transport via proton symport | H+ [extracellular] + Glycerol 2-phosphate [extracellular] <-> H+ [cytosol] + Glycerol 2-phosphate [cytosol] | several | - | BIOLOGGAPFILLING | -
rxn12622: Cysteamine transport via proton antiport | H+ [cytosol] + Cysteamine [extracellular] <-> H+ [extracellular] + Cysteamine [cytosol] | several | - | BIOLOGGAPFILLING | -
rxn12541: Ethionine transport via proton symport | H+ [extracellular] + Ethionine [extracellular] <-> H+ [cytosol] + Ethionine [cytosol] | several | - | BIOLOGGAPFILLING | -
rxn12577: Lipoamide transport via proton symport | H+ [extracellular] + Lipoamide [extracellular] <-> H+ [cytosol] + Lipoamide [cytosol] | several | - | BIOLOGGAPFILLING | -
rxn12613: D-Cysteine transport via proton symport | H+ [extracellular] + D-Cysteine [extracellular] <-> H+ [cytosol] + D-Cysteine [cytosol] | several | - | BIOLOGGAPFILLING | -
rxn12539: Glutathione transport via proton symport | GSH [extracellular] + H+ [extracellular] <-> GSH [cytosol] + H+ [cytosol] | several | - | BIOLOGGAPFILLING | -
rxn00205: Glutathione:hydrogen-peroxide oxidoreductase | H2O2 + 2 GSH -> 2 H2O + Oxidized glutathione | cytosol | 1.11.1.9 | peg.1288 | -
rxn00086: glutathione:NADP+ oxidoreductase | NADP + 2 GSH <-> NADPH + H+ + Oxidized glutathione | cytosol | 1.8.1.7 | peg.2025 | -
rxn12560: Hypotaurine transport via proton symport | H+ [extracellular] + Hypotaurine [extracellular] <-> H+ [cytosol] + Hypotaurine [cytosol] | several | - | BIOLOGGAPFILLING | -
rxn12567: 3-Sulfino-L-alanine transport via proton antiport | H+ [cytosol] + 3-Sulfinoalanine [extracellular] <-> H+ [extracellular] + 3-Sulfinoalanine [cytosol] | several | - | BIOLOGGAPFILLING | -
rxn12534: L-Djenkolic acid transport via proton symport | H+ [extracellular] + Djenkolate [extracellular] <-> H+ [cytosol] + Djenkolate [cytosol] | several | - | BIOLOGGAPFILLING | -
rxn12527: Lanthionine transport via proton antiport | H+ [cytosol] + Lanthionine [extracellular] <-> H+ [extracellular] + Lanthionine [cytosol] | several | - | BIOLOGGAPFILLING | -
rxn12570: N-Acetylmethionine transport via proton symport | H+ [extracellular] + N-Acetylmethionine [extracellular] <-> H+ [cytosol] + N-Acetylmethionine [cytosol] | several | - | BIOLOGGAPFILLING | -
rxn12528: Acetylcysteine transport via proton symport | H+ [extracellular] + Acetylcysteine [extracellular] <-> H+ [cytosol] + Acetylcysteine [cytosol] | several | - | BIOLOGGAPFILLING | -
rxn05731: Taurocholic Acid transport in via proton symport | H+ [extracellular] + Taurocholate [extracellular] <-> H+ [cytosol] + Taurocholate [cytosol] | several | - | BIOLOGGAPFILLING | -
rxn05730: Tetrathionate transport in via proton symport | H+ [extracellular] + Tetrathionate [extracellular] <-> H+ [cytosol] + Tetrathionate [cytosol] | several | - | BIOLOGGAPFILLING | -
rxn12609: Thiourea transport via proton symport | H+ [extracellular] + Thiourea [extracellular] <-> H+ [cytosol] + Thiourea [cytosol] | several | - | BIOLOGGAPFILLING | -
rxn12584: 4-Aminobenzenesulfonate transport via proton symport | H+ [extracellular] + Sulfanilic acid [extracellular] <-> H+ [cytosol] + Sulfanilic acid [cytosol] | several | - | BIOLOGGAPFILLING | -
rxn05557: iron (III) dicitrate transport via ABC system | H2O [cytosol] + ATP [cytosol] + 2 Citrate [extracellular] + fe3 [extracellular] -> ADP [cytosol] + Phosphate [cytosol] + H+ [cytosol] + 2 Citrate [cytosol] + fe3 [cytosol] | several | - | peg.3900 | -
rxn05211: citrate uptake | H+ [cytosol] + Citrate [cytosol] -> H+ [extracellular] + Citrate [extracellular] | several | 2.A.1.6.- | peg.5473 | -
rxn10148: Lysine/Cadaverine antiporter | L-Lysine [extracellular] + H+ [extracellular] + Cadaverine [cytosol] <-> L-Lysine [cytosol] + H+ [cytosol] + Cadaverine [extracellular] | several | - | peg.1820 | -
rxn05305: LYSt3r | L-Lysine [cytosol] + H+ [extracellular] <-> L-Lysine [extracellular] + H+ [cytosol] | several | - | (peg.2306) or (peg.2710) | -
rxn09674: L-lysine reversible transport via proton symport | L-Lysine [extracellular] + H+ [extracellular] -> L-Lysine [cytosol] + H+ [cytosol] | several | - | peg.4628 | -
rxn05315: ZN2t4 | Zn2+ [cytosol] + H+ [extracellular] + K+ [extracellular] <-> Zn2+ [extracellular] + H+ [cytosol] + K+ [cytosol] | several | - | peg.398 | -
rxn05150: Zinc-ABC transport | H2O [cytosol] + ATP [cytosol] + Zn2+ [extracellular] -> ADP [cytosol] + Phosphate [cytosol] + Zn2+ [cytosol] + H+ [cytosol] | several | 3.A.1.15.-, 7.2.2.s | peg.5495 and peg.5497 and peg.5498 | -
rxn05644: D-ribose transport out via ABC system | H2O [cytosol] + ATP [cytosol] + D-Ribose [cytosol] -> ADP [cytosol] + Phosphate [cytosol] + H+ [cytosol] + D-Ribose [extracellular] | several | 3.A.1.2.- | peg.1946 and peg.1947 and peg.1948 | -
rxn05160: D-Ribose ABC transport | H2O [cytosol] + ATP [cytosol] + D-Ribose [extracellular] -> ADP [cytosol] + Phosphate [cytosol] + H+ [cytosol] + D-Ribose [cytosol] | several | 3.6.3.17 | peg.1946 and peg.1947 and peg.1948 | -
rxn10481: Copper transport via ABC system | H2O [cytosol] + ATP [cytosol] + Cu2+ [extracellular] -> ADP [cytosol] + Phosphate [cytosol] + Cu2+ [cytosol] + H+ [cytosol] | several | - | (peg.1550) or (peg.3690) or (peg.3919) | -
rxn05528: Copper export via ATPase | H2O [cytosol] + ATP [cytosol] + Cu2+ [cytosol] -> ADP [cytosol] + Phosphate [cytosol] + Cu2+ [extracellular] + H+ [cytosol] | several | 3.6.3.-, 3.6.3.4, 3.A.3.-.- | (peg.1550) or (peg.3690) or (peg.3919) | -